Organism: Escherichia coli 536
Category: Metabolite Pathway / Metabolic

## Summary
The sulfur metabolism pathway starts in three possible ways. The first is the uptake of sulfate through an active transport reaction via a sulfate transport system containing an ATP-binding protein which hydrolyses ATP. Sulfate is converted by the sulfate adenylyltransferase enzymatic complex to adenosine phosphosulfate through the addition of adenine from a molecule of ATP, along with one phosphate group. Adenosine phosphosulfate is further converted to phoaphoadenosine phosphosulfate through an ATP hydrolysis and dehydrogenation reaction by the adenylyl-sulfate kinase. Phoaphoadenosine phosphosulfate is finally dehydrogenated and converted to sulfite by phosphoadenosine phosphosulfate reductase. This reaction requires magnesium, and adenosine 3',5'-diphosphate is the bi-product. A thioredoxin is also oxidized. Sulfite can also be produced from the dehydrogenation of cyanide along with the conversion of thiosulfate to thiocyanate by the thiosulfate sulfurtransferase enzymatic complex. Sulfite next undergoes a series of reactions that lead to the production of pyruvic acid, which is a precursor for pathways such as gluconeogenesis. The first reaction in this series is the conversion of sulfite to hydrogen sulfide through hygrogenation and the deoxygenation of sulfite to form a water molecule. The reaction is catalyzed by the sulfite reductase [NADPH] flavoprotein alpha and beta components. Siroheme, 4Fe-4S, flavin mononucleotide, and FAD function as cofactors or prosthetic groups. Hydrogen sulfide next undergoes dehydrogenation in a reversible reaction to form L-Cysteine and acetic acid, via the cysteine synthase complex and the coenzyme pyridoxal 5'-phosphate. L-Cysteine is dehydrogenated and converted to 2-aminoacrylic acid (a bronsted acid) and hydrogen sulfide(which may be reused) by a larger enzymatic complex composed of cysteine synthase A/B, protein malY, cystathionine-β-lyase, and tryptophanase, along with the coenzyme pyridoxal 5'-phosphate. 2-aminoacrylic acid isomerizes to 2-iminopropanoate, which along with a water molecule and a hydrogen ion is lastly converted to pyruvic acid and ammonium in a spontaneous fashion. The second possible initial starting point for sulfur metabolism is the import of taurine(an alternate sulfur source) into the cytoplasm via the taurine ABC transporter complex. Taurine, oxoglutaric acid, and oxygen are converted to sulfite by the alpha-ketoglutarate-dependent taurine dioxygenase. Carbon dioxide, succinic acid, and aminoacetaldehyde are bi-products of this reaction. Sulfite next enters pyruvic acid synthesis as already described. The third variant of sulfur metabolism starts with the import of an alkyl sulfate, in this case 1-butanesulfonate, into the cytoplasm via an aliphatic sulfonate ABC transporter complex which hydrolyses ATP. 1-butanesulfonate is dehydrogenated and along with oxygen is converted to sulfite and betaine aldehyde by the FMNH2-dependent alkanesulfonate monooxygenase enzyme. Water and flavin mononucleotide(which is used in a subsequent reaction as a prosthetic group) are also produced. Sulfite is next converted to pyruvic acid by the process already described.

## References
PMID 2185135, PMID 1316900, PMID 9278503, PMID 16738553, PMID 1332767, PMID 14672665, PMID 7982894, PMID 9205837, PMID 2550423, PMID 2670946, PMID 2188958

Pathway: Sulfur Metabolism (Butanesulfonate) (SMP0420706)